AGORA2 Lactobacillus paracasei UW1: Vitamin A metabolism
Organism: Lactobacillus paracasei UW1
4 reactions and 6 genes.
Reactions are grouped by the subsystem they have in other AGORA2 strains.

1. Retinol Dehydrogenase (All-Trans) (RDH1), EC 1.1.1.1, 1.1.1.105
   Nicotinamide adenine dinucleotide + All-trans-Retinol <-> proton + Nicotinamide adenine dinucleotide - reduced + All-trans-Retinal  (cytoplasm)
   Genes: LCAUW1_RS09790 or LCAUW1_RS03175 or WP_003597859.1

2. Retinol Isomerase (11-Cis) (RETI1), EC 5.2.1.7
   All-trans-Retinol <-> 11-cis-retinol  (cytoplasm)
   Genes: WP_003598153.1

3. Long-Chain-Alcohol O-Fatty-Acyltransferase (HMR_6671), EC 2.3.1.75, 2.3.1.76, 2.3.1.135
   Palmitoyl-CoA (n-C16:0CoA) + 11-cis-retinol <-> 11-Cis-Retinyl-Palmitate + Coenzyme A  (cytoplasm)
   Genes: WP_003578382.1 or LCAUW1_RS08755

4. Acyl-CoA:retinol O-acyltransferase (RTNLAT)
   Acyl coenzyme A + All-trans-Retinol <-> Retinyl Ester + Coenzyme A + proton  (cytoplasm)
   Genes: WP_003578382.1 or LCAUW1_RS08755